Inorganic Ion Transport and Metabolism in Corynebacterium testudinoris
Subsystem of KBase model GCF_001021045.1, a genome-scale metabolic model of Corynebacterium testudinoris. It holds 7 reactions and 13 genes.
The model file names no subsystems; reactions are grouped by the subsystem or pathway that their identifiers have in BiGG, VMH, KEGG or MetaCyc, so a group may be only a fragment of its pathway.

1. Cadmium-translocating P-type ATPase, EC 3.6.3.3, 3.6.3.46, 3.A.3.-.-
   H2O [cytosol] + ATP [cytosol] + Cd2+ [cytosol] → ADP [cytosol] + Phosphate [cytosol] + H+ [cytosol] + Cd2+ [extracellular space]
   Genes: CTEST_RS02940 and CTEST_RS12545 and CTEST_RS10675

2. iron (II) transport via ABC system
   H2O [cytosol] + ATP [cytosol] + Fe2+ [extracellular space] → ADP [cytosol] + Phosphate [cytosol] + H+ [cytosol] + Fe2+ [cytosol]
   Genes: CTEST_RS04155

3. phosphate-transporting ATPase, EC 3.6.3.27, 3.A.1.7.-, 7.3.2.1
   H2O [cytosol] + ATP [cytosol] + Phosphate [extracellular space] ⇌ ADP [cytosol] + 2 Phosphate [cytosol] + H+ [cytosol]
   Genes: CTEST_RS11035 and CTEST_RS11040 and CTEST_RS11030 and CTEST_RS11025

4. zinc transport via ABC system, EC 3.A.1.15.-, 7.2.2.s
   H2O [cytosol] + ATP [cytosol] + Zn2+ [extracellular space] → ADP [cytosol] + Phosphate [cytosol] + Zn2+ [cytosol] + H+ [cytosol]
   Genes: CTEST_RS09135 and CTEST_RS05735 and CTEST_RS09130 and CTEST_RS05725

5. sulfate-transporting ATPase, EC 3.6.3.25
   H2O [cytosol] + ATP [cytosol] + Sulfate [extracellular space] → ADP [cytosol] + Phosphate [cytosol] + Sulfate [cytosol] + H+ [cytosol]
   Genes: CTEST_RS11995

6. ATP phosphohydrolase (ferric-ion-transporting), EC 3.6.3.30, 7.2.2.e
   H2O [cytosol] + ATP [cytosol] + fe3 [extracellular space] → ADP [cytosol] + Phosphate [cytosol] + H+ [cytosol] + fe3 [cytosol]

7. Mercury (Hg+2) ABC transporter
   H2O [cytosol] + ATP [cytosol] + Hg2+ [cytosol] → ADP [cytosol] + Phosphate [cytosol] + H+ [cytosol] + Hg2+ [extracellular space]
   Genes: CTEST_RS02940 and CTEST_RS12545 and CTEST_RS10675